Pathway: Biosynthesis of cofactors - Candidatus Tachikawaea gelatinosa
KEGG pathway sbw01240
Organism: Candidatus Tachikawaea gelatinosa (Prokaryotes > Bacteria > Enterobacteria > Tachikawaea)
The steps and any description are KEGG's general ones. This genome's genes are matched to them by orthology.
Only part of this genome's gene assignments is listed here.
Class: Pathway map

## Pimeloyl-ACP biosynthesis, BioC-BioH pathway, malonyl-ACP => pimeloyl-ACP (module M00572, complete in this genome)
(1) Malonyl-[acyl-carrier protein] => Malonyl-[acp] methyl ester. S-Adenosyl-L-methionine + Malonyl-[acyl-carrier protein] <=> S-Adenosyl-L-homocysteine + Malonyl-[acp] methyl ester (R09543, EC 2.1.1.197). Catalysed by malonyl-CoA O-methyltransferase: bioC (TGUWTKB_3960).
(2) Malonyl-[acp] methyl ester => 3-Ketoglutaryl-[acp] methyl ester. Malonyl-[acp] methyl ester + Malonyl-[acyl-carrier protein] <=> 3-Ketoglutaryl-[acp] methyl ester + CO2 + Acyl-carrier protein (R10115, EC 2.3.1.179, 2.3.1.41). Catalysed by 3-oxoacyl-[acyl-carrier-protein] synthase I: fabB (TGUWTKB_0690); 3-oxoacyl-[acyl-carrier-protein] synthase II: fabF (TGUWTKB_5840).
(3) 3-Ketoglutaryl-[acp] methyl ester => 3-Hydroxyglutaryl-[acp] methyl ester. 3-Ketoglutaryl-[acp] methyl ester + NADPH + H+ <=> 3-Hydroxyglutaryl-[acp] methyl ester + NADP+ (R10116, EC 1.1.1.100). Catalysed by 3-oxoacyl-[acyl-carrier protein] reductase: fabG (TGUWTKB_5820).
(4) 3-Hydroxyglutaryl-[acp] methyl ester => Enoylglutaryl-[acp] methyl ester. 3-Hydroxyglutaryl-[acp] methyl ester <=> Enoylglutaryl-[acp] methyl ester + H2O (R10117, EC 4.2.1.59). Catalysed by 3-hydroxyacyl-[acyl-carrier-protein] dehydratase: fabZ (TGUWTKB_1490).
(5) Enoylglutaryl-[acp] methyl ester => Glutaryl-[acp] methyl ester. Enoylglutaryl-[acp] methyl ester + NADPH + H+ <=> Glutaryl-[acp] methyl ester + NADP+ (R10118, EC 1.3.1.10). Catalysed by enoyl-[acyl-carrier protein] reductase I: fabI (TGUWTKB_0500).
(6) Glutaryl-[acp] methyl ester => 3-Ketopimeloyl-[acp] methyl ester. Glutaryl-[acp] methyl ester + Malonyl-[acyl-carrier protein] <=> 3-Ketopimeloyl-[acp] methyl ester + CO2 + Acyl-carrier protein (R10119, EC 2.3.1.179, 2.3.1.41). Catalysed by 3-oxoacyl-[acyl-carrier-protein] synthase I: fabB; 3-oxoacyl-[acyl-carrier-protein] synthase II: fabF.
(7) 3-Ketopimeloyl-[acp] methyl ester => 3-Hydroxypimeloyl-[acp] methyl ester. 3-Ketopimeloyl-[acp] methyl ester + NADPH + H+ <=> 3-Hydroxypimeloyl-[acp] methyl ester + NADP+ (R10120, EC 1.1.1.100). Catalysed by 3-oxoacyl-[acyl-carrier protein] reductase: fabG.
(8) 3-Hydroxypimeloyl-[acp] methyl ester => Enoylpimeloyl-[acp] methyl ester. 3-Hydroxypimeloyl-[acp] methyl ester <=> Enoylpimeloyl-[acp] methyl ester + H2O (R10121, EC 4.2.1.59). Catalysed by 3-hydroxyacyl-[acyl-carrier-protein] dehydratase: fabZ.
(9) Enoylpimeloyl-[acp] methyl ester => Pimeloyl-[acyl-carrier protein] methyl ester. Enoylpimeloyl-[acp] methyl ester + NADPH + H+ <=> Pimeloyl-[acyl-carrier protein] methyl ester + NADP+ (R10122, EC 1.3.1.10). Catalysed by enoyl-[acyl-carrier protein] reductase I: fabI.
(10) Pimeloyl-[acyl-carrier protein] methyl ester => Pimeloyl-[acyl-carrier protein]. Pimeloyl-[acyl-carrier protein] methyl ester + H2O <=> Pimeloyl-[acyl-carrier protein] + Methanol (R09725, EC 3.1.1.85). Catalysed by pimeloyl-[acyl-carrier protein] methyl ester esterase: bioH (TGUWTKB_3150).

## Riboflavin biosynthesis, plants and bacteria, GTP => riboflavin/FMN/FAD (module M00125, complete in this genome)
(1) GTP => 2,5-Diamino-6-(5-phospho-D-ribosylamino)pyrimidin-4(3H)-one. GTP + 4 H2O <=> Formate + 2,5-Diamino-6-(5-phospho-D-ribosylamino)pyrimidin-4(3H)-one + 2 Orthophosphate (R00425, EC 3.5.4.25). Catalysed by GTP cyclohydrolase II: ribA (TGUWTKB_5370).
(2) 2,5-Diamino-6-(5-phospho-D-ribosylamino)pyrimidin-4(3H)-one => 5-Amino-6-(5'-phosphoribosylamino)uracil. 2,5-Diamino-6-(5-phospho-D-ribosylamino)pyrimidin-4(3H)-one + H2O <=> 5-Amino-6-(5'-phosphoribosylamino)uracil + Ammonia (R03459, EC 3.5.4.26). Catalysed by diaminohydroxyphosphoribosylaminopyrimidine deaminase / 5-amino-6-(5-phosphoribosylamino)uracil reductase: ribD (TGUWTKB_5270).
(3) 5-Amino-6-(5'-phosphoribosylamino)uracil => 5-Amino-6-(5'-phospho-D-ribitylamino)uracil. 5-Amino-6-(5'-phospho-D-ribitylamino)uracil + NADP+ <=> 5-Amino-6-(5'-phosphoribosylamino)uracil + NADPH + H+ (R03458, EC 1.1.1.193). Catalysed by diaminohydroxyphosphoribosylaminopyrimidine deaminase / 5-amino-6-(5-phosphoribosylamino)uracil reductase: ribD.
(4) 5-Amino-6-(5'-phospho-D-ribitylamino)uracil => 5-Amino-6-(1-D-ribitylamino)uracil. 5-Amino-6-(5'-phospho-D-ribitylamino)uracil + H2O <=> 5-Amino-6-(1-D-ribitylamino)uracil + Orthophosphate (R07280, EC 3.1.3.104). Catalysed by FMN hydrolase / 5-amino-6-(5-phospho-D-ribitylamino)uracil phosphatase: yigB (TGUWTKB_1240).
(5) New starting compound: D-Ribulose 5-phosphate => L-3,4-Dihydroxybutan-2-one 4-phosphate. D-Ribulose 5-phosphate <=> L-3,4-Dihydroxybutan-2-one 4-phosphate + Formate (R07281, EC 4.1.99.12). Catalysed by 3,4-dihydroxy 2-butanone 4-phosphate synthase: ribB (TGUWTKB_3180).
(6) 5-Amino-6-(1-D-ribitylamino)uracil + L-3,4-Dihydroxybutan-2-one 4-phosphate => 6,7-Dimethyl-8-(D-ribityl)lumazine. 5-Amino-6-(1-D-ribitylamino)uracil + L-3,4-Dihydroxybutan-2-one 4-phosphate <=> 6,7-Dimethyl-8-(D-ribityl)lumazine + 2 H2O + Orthophosphate (R04457, EC 2.5.1.78). Catalysed by 6,7-dimethyl-8-ribityllumazine synthase: ribE (TGUWTKB_5280).
(7) 6,7-Dimethyl-8-(D-ribityl)lumazine => Riboflavin. 2 6,7-Dimethyl-8-(D-ribityl)lumazine <=> Riboflavin + 5-Amino-6-(1-D-ribitylamino)uracil (R00066, EC 2.5.1.9). Catalysed by riboflavin synthase: ribC (TGUWTKB_4470).
(8) Riboflavin => FMN. ATP + Riboflavin <=> ADP + FMN (R00549, EC 2.7.1.26). Catalysed by riboflavin kinase / FMN adenylyltransferase: ribF (TGUWTKB_5700).
(9) FMN => FAD. ATP + FMN <=> Diphosphate + FAD (R00161, EC 2.7.7.2). Catalysed by riboflavin kinase / FMN adenylyltransferase: ribF.

## De novo pyrimidine biosynthesis, glutamine (+ PRPP) => UMP (module M00051, complete in this genome)
(1) L-Glutamine => Carbamoyl phosphate. 2 ATP + L-Glutamine + HCO3- + H2O <=> 2 ADP + Orthophosphate + L-Glutamate + Carbamoyl phosphate (R00575, EC 6.3.5.5). Catalysed by carbamoyl-phosphate synthase large subunit: carB (TGUWTKB_5750); carbamoyl-phosphate synthase small subunit: carA (TGUWTKB_5740).
(2) Carbamoyl phosphate => N-Carbamoyl-L-aspartate. Carbamoyl phosphate + L-Aspartate <=> Orthophosphate + N-Carbamoyl-L-aspartate (R01397, EC 2.1.3.2). Catalysed by aspartate carbamoyltransferase catalytic subunit: pyrB (TGUWTKB_1850); aspartate carbamoyltransferase regulatory subunit: pyrI (TGUWTKB_1860).
(3) N-Carbamoyl-L-aspartate => (S)-Dihydroorotate. (S)-Dihydroorotate + H2O <=> N-Carbamoyl-L-aspartate (R01993, EC 3.5.2.3). Catalysed by dihydroorotase: pyrC (TGUWTKB_1210).
(4) (S)-Dihydroorotate => Orotate. (S)-Dihydroorotate + Quinone <=> Orotate + Hydroquinone (R01868, EC 1.3.5.2). Catalysed by dihydroorotate dehydrogenase: pyrD (TGUWTKB_4360).
(5) Orotate + 5-Phospho-alpha-D-ribose 1-diphosphate => Orotidine 5'-phosphate. Orotidine 5'-phosphate + Diphosphate <=> Orotate + 5-Phospho-alpha-D-ribose 1-diphosphate (R01870, EC 2.4.2.10). Catalysed by orotate phosphoribosyltransferase: pyrE (TGUWTKB_4700).
(6) Orotidine 5'-phosphate => UMP. Orotidine 5'-phosphate <=> UMP + CO2 (R00965, EC 4.1.1.23). Catalysed by orotidine-5'-phosphate decarboxylase: pyrF (TGUWTKB_5330).

## Biotin biosynthesis, pimeloyl-ACP/CoA => biotin (module M00123, complete in this genome)
(1) Pimeloyl-[acyl-carrier protein] => 8-Amino-7-oxononanoate. Pimeloyl-[acyl-carrier protein] + L-Alanine <=> 8-Amino-7-oxononanoate + Acyl-carrier protein + CO2 (R10124, EC 2.3.1.47). Catalysed by 8-amino-7-oxononanoate synthase: bioF (TGUWTKB_3950).
(2) New starting compound: Pimeloyl-CoA => 8-Amino-7-oxononanoate. Pimeloyl-CoA + L-Alanine <=> 8-Amino-7-oxononanoate + CoA + CO2 (R03210, EC 2.3.1.47). Catalysed by 8-amino-7-oxononanoate synthase: bioF.
(3) 8-Amino-7-oxononanoate => 7,8-Diaminononanoate. S-Adenosyl-L-methionine + 8-Amino-7-oxononanoate <=> S-Adenosyl-4-methylthio-2-oxobutanoate + 7,8-Diaminononanoate (R03231, EC 2.6.1.62). Catalysed by adenosylmethionine---8-amino-7-oxononanoate aminotransferase: bioA (TGUWTKB_3930).
(4) 7,8-Diaminononanoate => Dethiobiotin. ATP + 7,8-Diaminononanoate + CO2 <=> ADP + Orthophosphate + Dethiobiotin (R03182, EC 6.3.3.3). Catalysed by dethiobiotin synthetase: bioD (TGUWTKB_3970).
(5) Dethiobiotin => Biotin. Dethiobiotin + Sulfur donor + 2 S-Adenosyl-L-methionine + 2 e- + 2 H+ <=> Biotin + 2 L-Methionine + 2 5'-Deoxyadenosine (R01078, EC 2.8.1.6). Catalysed by biotin synthase: bioB (TGUWTKB_3940).

## Lipoic acid biosynthesis, plants and bacteria, octanoyl-ACP => dihydrolipoyl-E2/H (module M00881, complete in this genome)
(1) Octanoyl-[acp] => [Lipoyl-carrier protein E2]-N6-octanoyl-L-lysine. Octanoyl-[acp] + Lipoyl-carrier protein E2 <=> [Lipoyl-carrier protein E2]-N6-octanoyl-L-lysine + Acyl-carrier protein (R12427, EC 2.3.1.181). Catalysed by lipoyl(octanoyl) transferase: lipB (TGUWTKB_2490).
(2) [Lipoyl-carrier protein E2]-N6-octanoyl-L-lysine => Enzyme N6-(dihydrolipoyl)lysine. [Lipoyl-carrier protein E2]-N6-octanoyl-L-lysine + [Fe-S] cluster scaffold protein carrying a [4Fe-4S]2+ cluster + 2 S-Adenosyl-L-methionine + 2 Reduced [2Fe-2S] ferredoxin + 8 H+ <=> Enzyme N6-(dihydrolipoyl)lysine + [Fe-S] cluster scaffold protein + 2 Hydrogen sulfide + 4 Fe2+ + 2 L-Methionine + 2 5'-Deoxyadenosine + 2 Oxidized [2Fe-2S] ferredoxin (R12423, EC 2.8.1.8). Catalysed by lipoyl synthase: lipA (TGUWTKB_2480).
(3) From the substrate of step 1: Octanoyl-[acp] => [Glycine cleavage system H]-N6-octanoyl-L-lysine. Octanoyl-[acp] + Glycine cleavage system H <=> [Glycine cleavage system H]-N6-octanoyl-L-lysine + Acyl-carrier protein (R12428, EC 2.3.1.181). Catalysed by lipoyl(octanoyl) transferase: lipB.
(4) [Glycine cleavage system H]-N6-octanoyl-L-lysine => Dihydrolipoylprotein. [Glycine cleavage system H]-N6-octanoyl-L-lysine + [Fe-S] cluster scaffold protein carrying a [4Fe-4S]2+ cluster + 2 S-Adenosyl-L-methionine + 2 Reduced [2Fe-2S] ferredoxin + 8 H+ <=> Dihydrolipoylprotein + [Fe-S] cluster scaffold protein + 2 Hydrogen sulfide + 4 Fe2+ + 2 L-Methionine + 2 5'-Deoxyadenosine + 2 Oxidized [2Fe-2S] ferredoxin (R12424, EC 2.8.1.8). Catalysed by lipoyl synthase: lipA.

## Glutathione biosynthesis, glutamate => glutathione (module M00118, complete in this genome)
(1) L-Glutamate => gamma-L-Glutamyl-L-cysteine. ATP + L-Glutamate + L-Cysteine <=> ADP + Orthophosphate + gamma-L-Glutamyl-L-cysteine (R00894, EC 6.3.2.2). Catalysed by glutamate---cysteine ligase: gshA (TGUWTKB_6280).
(2) gamma-L-Glutamyl-L-cysteine => Glutathione. ATP + gamma-L-Glutamyl-L-cysteine + Glycine <=> ADP + Orthophosphate + Glutathione (R00497, EC 6.3.2.3). Catalysed by glutathione synthase: gshB (TGUWTKB_6160).

## Pyridoxal phosphate biosynthesis, erythrose-4P => pyridoxal-P (module M00124, partly present)
(1) D-Erythrose 4-phosphate <=> 4-Phospho-D-erythronate. Reaction R01825.
(2) 4-Phospho-D-erythronate <=> 2-Oxo-3-hydroxy-4-phosphobutanoate. 4-Phospho-D-erythronate + NAD+ <=> 2-Oxo-3-hydroxy-4-phosphobutanoate + NADH + H+ (R04210, EC 1.1.1.290). Catalysed by erythronate-4-phosphate dehydrogenase: pdxB (TGUWTKB_2040).
(3) 2-Oxo-3-hydroxy-4-phosphobutanoate <=> O-Phospho-4-hydroxy-L-threonine. O-Phospho-4-hydroxy-L-threonine + 2-Oxoglutarate <=> 2-Oxo-3-hydroxy-4-phosphobutanoate + L-Glutamate (R05085, EC 2.6.1.52). Catalysed by phosphoserine aminotransferase: serC (TGUWTKB_2630).
(4) O-Phospho-4-hydroxy-L-threonine => 2-Amino-3-oxo-4-phosphonooxybutyrate. O-Phospho-4-hydroxy-L-threonine + NAD+ <=> 2-Amino-3-oxo-4-phosphonooxybutyrate + NADH + H+ (R05681, EC 1.1.1.262). Catalysed by 4-hydroxythreonine-4-phosphate dehydrogenase: pdxA (TGUWTKB_5600).
(5) 2-Amino-3-oxo-4-phosphonooxybutyrate => 3-Amino-2-oxopropyl phosphate. 2-Amino-3-oxo-4-phosphonooxybutyrate <=> 3-Amino-2-oxopropyl phosphate + CO2 (R07406, EC 1.1.1.262). Catalysed by 4-hydroxythreonine-4-phosphate dehydrogenase: pdxA.
(6) 3-Amino-2-oxopropyl phosphate => Pyridoxine phosphate. 3-Amino-2-oxopropyl phosphate + 1-Deoxy-D-xylulose 5-phosphate <=> Pyridoxine phosphate + Orthophosphate + 2 H2O (R05838, EC 2.6.99.2). Catalysed by pyridoxine 5-phosphate synthase: pdxJ (TGUWTKB_4050).
(7) Pyridoxine phosphate => Pyridoxal phosphate. Pyridoxine phosphate + Oxygen <=> Hydrogen peroxide + Pyridoxal phosphate (R00278, EC 1.4.3.5). Catalysed by pyridoxamine 5'-phosphate oxidase: pdxH (TGUWTKB_2790).

## Siroheme biosynthesis, glutamyl-tRNA => siroheme (module M00846, partly present)
(1) L-Glutamyl-tRNA(Glu) => (S)-4-Amino-5-oxopentanoate. Reaction R04109.
(2) (S)-4-Amino-5-oxopentanoate => 5-Aminolevulinate. Reaction R02272.
(3) 5-Aminolevulinate => Porphobilinogen. Reaction R00036.
(4) Porphobilinogen => Hydroxymethylbilane. 4 Porphobilinogen + H2O <=> Hydroxymethylbilane + 4 Ammonia (R00084, EC 2.5.1.61). Catalysed by hydroxymethylbilane synthase: hemC (TGUWTKB_1260).
(5) Hydroxymethylbilane => Uroporphyrinogen III. Hydroxymethylbilane <=> Uroporphyrinogen III + H2O (R03165, EC 4.2.1.75). Catalysed by uroporphyrinogen-III synthase: hemD (TGUWTKB_1270).
(6) Uroporphyrinogen III => Precorrin 2. 2 S-Adenosyl-L-methionine + Uroporphyrinogen III <=> 2 S-Adenosyl-L-homocysteine + Precorrin 2 (R03194, EC 2.1.1.107). Catalysed by uroporphyrin-III C-methyltransferase / precorrin-2 dehydrogenase / sirohydrochlorin ferrochelatase: cysG (TGUWTKB_3000); uroporphyrin-III C-methyltransferase: cysG (TGUWTKB_3850).
(7) Precorrin 2 => Sirohydrochlorin. Precorrin 2 + NAD+ <=> Sirohydrochlorin + NADH + H+ (R03947, EC 1.3.1.76). Catalysed by uroporphyrin-III C-methyltransferase / precorrin-2 dehydrogenase / sirohydrochlorin ferrochelatase: cysG.
(8) Sirohydrochlorin => Siroheme. Siroheme + 2 H+ <=> Fe2+ + Sirohydrochlorin (R02864, EC 4.99.1.4). Catalysed by uroporphyrin-III C-methyltransferase / precorrin-2 dehydrogenase / sirohydrochlorin ferrochelatase: cysG.

## Adenine ribonucleotide biosynthesis, IMP => ADP,ATP (module M00049, partly present)
(1) IMP => N6-(1,2-Dicarboxyethyl)-AMP. GTP + IMP + L-Aspartate <=> GDP + Orthophosphate + N6-(1,2-Dicarboxyethyl)-AMP (R01135, EC 6.3.4.4). Catalysed by adenylosuccinate synthase: purA (TGUWTKB_0390).
(2) N6-(1,2-Dicarboxyethyl)-AMP => AMP. N6-(1,2-Dicarboxyethyl)-AMP <=> Fumarate + AMP (R01083, EC 4.3.2.2). Catalysed by adenylosuccinate lyase: purB (TGUWTKB_6420).
(3) AMP => ADP. ATP + AMP <=> 2 ADP (R00127, EC 2.7.4.3). Catalysed by adenylate kinase: adk (TGUWTKB_6110).
(4) ADP => ATP. Reaction R00331.

## Pyrimidine ribonucleotide biosynthesis, UMP => UDP/UTP,CDP/CTP (module M00052, partly present)
(1) UMP <=> UDP. ATP + UMP <=> ADP + UDP (R00158, EC 2.7.4.22). Catalysed by uridylate kinase: pyrH (TGUWTKB_1410).
(2) UDP <=> UTP. Reaction R00156.
(3) UTP => CTP. ATP + UTP + Ammonia <=> ADP + Orthophosphate + CTP (R00571, EC 6.3.4.2). Catalysed by CTP synthase: pyrG (TGUWTKB_3070). Alternatively: ATP + UTP + L-Glutamine + H2O <=> ADP + Orthophosphate + CTP + L-Glutamate (R00573, EC 6.3.4.2). Catalysed by CTP synthase: pyrG.
(4) CTP <=> CDP. Reaction R00570.

## C1-unit interconversion, prokaryotes (module M00140, partly present)
(1) Tetrahydrofolate => 5,10-Methylenetetrahydrofolate. 5,10-Methylenetetrahydrofolate + Glycine + H2O <=> Tetrahydrofolate + L-Serine (R00945, EC 2.1.2.1). Catalysed by glycine hydroxymethyltransferase: glyA (TGUWTKB_3120).
(2) 5,10-Methylenetetrahydrofolate <=> 5,10-Methenyltetrahydrofolate. 5,10-Methylenetetrahydrofolate + NADP+ <=> 5,10-Methenyltetrahydrofolate + NADPH (R01220, EC 1.5.1.5). Catalysed by methylenetetrahydrofolate dehydrogenase (NADP+) / methenyltetrahydrofolate cyclohydrolase: folD (TGUWTKB_3270).
(3) 5,10-Methenyltetrahydrofolate <=> 10-Formyltetrahydrofolate. 5,10-Methenyltetrahydrofolate + H2O <=> 10-Formyltetrahydrofolate + H+ (R01655, EC 3.5.4.9). Catalysed by methylenetetrahydrofolate dehydrogenase (NADP+) / methenyltetrahydrofolate cyclohydrolase: folD.
(4) 10-Formyltetrahydrofolate => Tetrahydrofolate. Reaction R00943.

## Further reactions
- L-Glutamate => L-Glutamyl-tRNA(Glu). tRNA(Glu) + L-Glutamate + ATP <=> L-Glutamyl-tRNA(Glu) + Diphosphate + AMP (R05578, EC 6.1.1.17). Catalysed by glutamyl-tRNA synthetase: gltX (TGUWTKB_1730).
- Nicotinate D-ribonucleotide => Deamino-NAD+. ATP + Nicotinate D-ribonucleotide <=> Diphosphate + Deamino-NAD+ (R03005, EC 2.7.7.18). Catalysed by nicotinate-nucleotide adenylyltransferase: nadD (TGUWTKB_2530).
- Deamino-NAD+ => NAD+. ATP + Deamino-NAD+ + Ammonia <=> AMP + Diphosphate + NAD+ (R00189, EC 6.3.1.5). Catalysed by NAD+ synthase: nadE (TGUWTKB_2780).
- 7,8-Dihydroneopterin => 6-(Hydroxymethyl)-7,8-dihydropterin. 7,8-Dihydroneopterin <=> Glycolaldehyde + 6-(Hydroxymethyl)-7,8-dihydropterin (R03504, EC 4.1.2.25). Catalysed by 7,8-dihydroneopterin aldolase/epimerase/oxygenase: folB (TGUWTKB_4030).
- 6-(Hydroxymethyl)-7,8-dihydropterin => Dihydropteroate. 6-(Hydroxymethyl)-7,8-dihydropterin + 4-Aminobenzoate <=> Dihydropteroate + H2O (R03066, EC 2.5.1.15). Catalysed by dihydropteroate synthase: folP (TGUWTKB_6330).
- 6-Hydroxymethyl-7,8-dihydropterin diphosphate => Dihydropteroate. 6-Hydroxymethyl-7,8-dihydropterin diphosphate + 4-Aminobenzoate <=> Diphosphate + Dihydropteroate (R03067, EC 2.5.1.15). Catalysed by dihydropteroate synthase: folP.
- Dihydropteroate => Dihydrofolate. ATP + Dihydropteroate + L-Glutamate <=> ADP + Orthophosphate + Dihydrofolate (R02237, EC 6.3.2.12, 6.3.2.17). Catalysed by dihydrofolate synthase / folylpolyglutamate synthase: folC (TGUWTKB_2070).
- Dihydrofolate <=> Tetrahydrofolate. Tetrahydrofolate + NAD+ <=> Dihydrofolate + NADH + H+ (R00936, EC 1.5.1.3). Catalysed by dihydrofolate reductase: folA (TGUWTKB_5630).
- Dihydrofolate <=> Tetrahydrofolate. Tetrahydrofolate + NADP+ <=> Dihydrofolate + NADPH + H+ (R00939, EC 1.5.1.3). Catalysed by dihydrofolate reductase: folA.
- 3-Methyl-2-oxobutanoic acid => 2-Dehydropantoate. 5,10-Methylenetetrahydrofolate + 3-Methyl-2-oxobutanoic acid + H2O <=> Tetrahydrofolate + 2-Dehydropantoate (R01226, EC 2.1.2.11). Catalysed by 3-methyl-2-oxobutanoate hydroxymethyltransferase: panB (TGUWTKB_3910).
- Dephospho-CoA => CoA. ATP + Dephospho-CoA <=> ADP + CoA (R00130, EC 2.7.1.24). Catalysed by dephospho-CoA kinase: coaE (TGUWTKB_2100).
- 8-Amino-7-(carboxyamino)nonanoate => Dethiobiotin. 8-Amino-7-(carboxyamino)nonanoate + ATP <=> Dethiobiotin + ADP + Orthophosphate (R12934, EC 6.3.3.3). Catalysed by dethiobiotin synthetase: bioD.
- Heme => Heme O. Heme + H2O + trans,trans-Farnesyl diphosphate <=> Heme O + Diphosphate (R07411, EC 2.5.1.141). Catalysed by heme o synthase: cyoE (TGUWTKB_5970).
- 7,8-Dihydroneopterin 3'-triphosphate => 6-Pyruvoyltetrahydropterin. 7,8-Dihydroneopterin 3'-triphosphate <=> 6-Pyruvoyltetrahydropterin + Triphosphate (R04286, EC 4.2.3.12). Catalysed by 6-pyruvoyltetrahydropterin/6-carboxytetrahydropterin synthase: ygcM (TGUWTKB_3040).
- NAD+ => NADP+. ATP + NAD+ <=> ADP + NADP+ (R00104, EC 2.7.1.23). Catalysed by NAD+ kinase: yfjB (TGUWTKB_2420).
- Dihydrofolate <=> Folate. Dihydrofolate + NAD+ <=> Folate + NADH + H+ (R02235, EC 1.5.1.3). Catalysed by dihydrofolate reductase: folA.
- Folate => Tetrahydrofolate. Tetrahydrofolate + 2 NAD+ <=> Folate + 2 NADH + 2 H+ (R00937, EC 1.5.1.3). Catalysed by dihydrofolate reductase: folA.
- Tetrahydrofolate <=> THF-L-glutamate. ATP + Tetrahydrofolate + L-Glutamate <=> ADP + Orthophosphate + THF-L-glutamate (R00942, EC 6.3.2.17). Catalysed by dihydrofolate synthase / folylpolyglutamate synthase: folC.
- Folate => Tetrahydrofolate. Tetrahydrofolate + 2 NADP+ <=> Folate + 2 NADPH + 2 H+ (R00940, EC 1.5.1.3). Catalysed by dihydrofolate reductase: folA.
- Dihydrofolate <=> Folate. Dihydrofolate + NADP+ <=> Folate + NADPH + H+ (R02236, EC 1.5.1.3). Catalysed by dihydrofolate reductase: folA.
- Enzyme N6-(dihydrolipoyl)lysine <=> Enzyme N6-(lipoyl)lysine. Enzyme N6-(dihydrolipoyl)lysine + NAD+ <=> Enzyme N6-(lipoyl)lysine + NADH + H+ (R07618, EC 1.8.1.4). Catalysed by dihydrolipoyl dehydrogenase: lpd (TGUWTKB_2660).
- L-Methionine => S-Adenosyl-L-methionine. Orthophosphate + Diphosphate + S-Adenosyl-L-methionine <=> ATP + L-Methionine + H2O (R00177, EC 2.5.1.6). Catalysed by S-adenosylmethionine synthetase: metK (TGUWTKB_4550).
- Nicotinate => Nicotinate D-ribonucleotide. Nicotinate D-ribonucleotide + Diphosphate + ADP + Orthophosphate <=> Nicotinate + 5-Phospho-alpha-D-ribose 1-diphosphate + ATP + H2O + H+ (R01724, EC 6.3.4.21). Catalysed by nicotinate phosphoribosyltransferase: pncB (TGUWTKB_5080).
- L-Cysteine => [Enzyme]-S-sulfanylcysteine. [Enzyme]-cysteine + L-Cysteine <=> [Enzyme]-S-sulfanylcysteine + L-Alanine (R07460, EC 2.8.1.7). Catalysed by cysteine desulfurase: iscS (TGUWTKB_1980).
- 7,8-Dihydrobiopterin => Tetrahydrobiopterin. Tetrahydrobiopterin + NADP+ <=> 7,8-Dihydrobiopterin + NADPH + H+ (R11765, EC 1.5.1.3). Catalysed by dihydrofolate reductase: folA.
- THF-polyglutamate <=> THF-polyglutamate. ATP + THF-polyglutamate(n) + L-Glutamate <=> ADP + Orthophosphate + THF-polyglutamate(n+1) (R04241, EC 6.3.2.17). Catalysed by dihydrofolate synthase / folylpolyglutamate synthase: folC.

## Other genes on the map
- folK (TGUWTKB_3920): 2-amino-4-hydroxy-6-hydroxymethyldihydropteridine pyrophosphokinase [K00950; EC 2.7.6.3]

## Modules complete in this genome
- Riboflavin biosynthesis, plants and bacteria, GTP => riboflavin/FMN/FAD (M00125)
- De novo pyrimidine biosynthesis, glutamine (+ PRPP) => UMP (M00051)
- Glutathione biosynthesis, glutamate => glutathione (M00118)
- Biotin biosynthesis, pimeloyl-ACP/CoA => biotin (M00123)
- Pimeloyl-ACP biosynthesis, BioC-BioH pathway, malonyl-ACP => pimeloyl-ACP (M00572)
- Lipoic acid biosynthesis, plants and bacteria, octanoyl-ACP => dihydrolipoyl-E2/H (M00881)
